One subsystem of Arnold2014_WT_Cntl_Loopless_100220 (HAHerrmann/FluxSamplingCol0Fum2), a genome-scale metabolic model of Arabidopsis thaliana: 89 reactions.

1. Export fatty acid precursor
   Malonyl-acyl-carrier-protein → H+, proton + Acyl-carrier protein  (chloroplast)

Boundary reactions, cytosol, leaves the system: O2, oxygen; Arginine; Aspartate; Cysteine; Histidine; Isoleucine; Leucine; Lysine; Methionine; Phenylalanine; Proline; Threonine; Tryptophan; Tyrosine; Valine; Cellulose, 3 repeat units; Trehalose.

Boundary reactions, cytosol, closed by default: Alanine; Asparagine; Glutamine; Glutamate; Glycine; Serine; Glucose; Fructose; Sucrose; Maltose.

Boundary reactions, chloroplast, leaves the system: Alanine; Asparagine; Cysteine; Valine.

Boundary reactions, mitochondrion, closed by default: Alanine; Asparagine; Glutamine; Glutamate; Glycine; Histidine; Isoleucine; Leucine; Lysine; Methionine; Phenylalanine; Proline; Serine; Threonine; Tryptophan; Tyrosine; Valine.

Boundary reactions, peroxisome, closed by default: Alanine; Arginine; Asparagine; Aspartate; Cysteine; Glutamine; Glutamate; Glycine; Histidine; Isoleucine; Leucine; Lysine; Methionine; Phenylalanine; Proline; Serine; Threonine; Tryptophan; Tyrosine; Valine.

Boundary reactions, chloroplast, closed by default: Arginine; Aspartate; Glutamine; Glutamate; Glycine; Histidine; Isoleucine; Leucine; Lysine; Methionine; Phenylalanine; Proline; Serine; Threonine; Tryptophan; Tyrosine; Starch, X+3 glucose units.

Boundary reactions, mitochondrion, leaves the system: Arginine; Aspartate; Cysteine.

Subsystem: export